Pathway: Bacterial chemotaxis - Nocardioides sp. QY071
KEGG pathway nocq02030
Organism: Nocardioides sp. QY071 (Prokaryotes > Bacteria > Actinomycetota > Nocardioides)
The steps and any description are KEGG's general ones. This genome's genes are matched to them by orthology.
Only part of this genome's gene assignments is listed here.
Class: Cellular Processes > Cell motility

Interactions and regulation (reference wiring, genes placed by orthology)
  D-Ribose activates QI633_18195 [rbsB]/QI633_25495 [rbsB].

Genes
  fliG (QI633_21960): flagellar motor switch protein FliG [K02410]
  fliN (QI633_22025): flagellar motor switch protein FliN [K02417]
  QI633_21825: chemotaxis protein CheA [K03407; EC 2.7.13.3]
  QI633_21820: chemotaxis protein CheW [K03408]
  QI633_18195: substrate-binding domain-containing protein [K10439]
  QI633_25495: substrate-binding domain-containing protein [K10439]
